# Fatty acid metabolism - Enhydra lutris kenyoni (northern sea otter) (part 1 of 2)
KEGG pathway elk01212
Organism: Enhydra lutris kenyoni (northern sea otter) (Eukaryotes > Animals > Mammals > Carnivora)
Projected from a reference pathway through KEGG orthologs, so not all of it need apply to this organism.
Class: Pathway map

Fatty acid biosynthesis, elongation (module M00083, complete in this genome)
1. Acetyl-[acyl-carrier protein] + Malonyl-[acyl-carrier protein] => Acetoacetyl-[acp]. Acetyl-[acyl-carrier protein] + Malonyl-[acyl-carrier protein] <=> Acetoacetyl-[acp] + CO2 + Acyl-carrier protein (R04355, EC 2.3.1.179, 2.3.1.85). Catalysed by fatty acid synthase, animal type: 111160286; 3-oxoacyl-[acyl-carrier-protein] synthase II: 111155083.
2. Acetoacetyl-[acp] => (3R)-3-Hydroxybutanoyl-[acyl-carrier protein]. (3R)-3-Hydroxybutanoyl-[acyl-carrier protein] + NADP+ <=> Acetoacetyl-[acp] + NADPH + H+ (R04533, EC 2.3.1.85, 1.1.1.-). Catalysed by fatty acid synthase, animal type: 111160286; carbonyl reductase 4 / 3-oxoacyl-[acyl-carrier protein] reductase beta subunit: CBR4 (111156121).
3. (3R)-3-Hydroxybutanoyl-[acyl-carrier protein] => But-2-enoyl-[acyl-carrier protein]. (3R)-3-Hydroxybutanoyl-[acyl-carrier protein] <=> But-2-enoyl-[acyl-carrier protein] + H2O (R04428, EC 2.3.1.85, 4.2.1.-). Catalysed by fatty acid synthase, animal type: 111160286; 3-hydroxyacyl-thioester dehydratase, animal type: 111144067.
4. But-2-enoyl-[acyl-carrier protein] => Butyryl-[acp]. Butyryl-[acp] + NADP+ <=> But-2-enoyl-[acyl-carrier protein] + NADPH + H+ (R04430, EC 2.3.1.85, 1.3.1.-). Catalysed by fatty acid synthase, animal type: 111160286; mitochondrial enoyl-[acyl-carrier protein] reductase / trans-2-enoyl-CoA reductase: 111143426.
5. Butyryl-[acp] + Malonyl-[acyl-carrier protein] => 3-Oxohexanoyl-[acp]. Butyryl-[acp] + Malonyl-[acyl-carrier protein] <=> 3-Oxohexanoyl-[acp] + CO2 + Acyl-carrier protein (R04952, EC 2.3.1.179, 2.3.1.85). Catalysed by fatty acid synthase, animal type: 111160286; 3-oxoacyl-[acyl-carrier-protein] synthase II: 111155083.
6. 3-Oxohexanoyl-[acp] => (3R)-3-Hydroxyhexanoyl-[acyl-carrier protein]. (3R)-3-Hydroxyhexanoyl-[acyl-carrier protein] + NADP+ <=> 3-Oxohexanoyl-[acp] + NADPH + H+ (R04953, EC 2.3.1.85, 1.1.1.-). Catalysed by fatty acid synthase, animal type: 111160286; carbonyl reductase 4 / 3-oxoacyl-[acyl-carrier protein] reductase beta subunit: CBR4.
7. (3R)-3-Hydroxyhexanoyl-[acyl-carrier protein] => trans-Hex-2-enoyl-[acp]. (3R)-3-Hydroxyhexanoyl-[acyl-carrier protein] <=> trans-Hex-2-enoyl-[acp] + H2O (R04954, EC 2.3.1.85, 4.2.1.-). Catalysed by fatty acid synthase, animal type: 111160286; 3-hydroxyacyl-thioester dehydratase, animal type: 111144067.
8. trans-Hex-2-enoyl-[acp] => Hexanoyl-[acp]. Hexanoyl-[acp] + NADP+ <=> trans-Hex-2-enoyl-[acp] + NADPH + H+ (R04956, EC 2.3.1.85, 1.3.1.-). Catalysed by fatty acid synthase, animal type: 111160286; mitochondrial enoyl-[acyl-carrier protein] reductase / trans-2-enoyl-CoA reductase: 111143426.
9. Hexanoyl-[acp] + Malonyl-[acyl-carrier protein] => 3-Oxooctanoyl-[acp]. Hexanoyl-[acp] + Malonyl-[acyl-carrier protein] <=> 3-Oxooctanoyl-[acp] + CO2 + Acyl-carrier protein (R04957, EC 2.3.1.179, 2.3.1.85). Catalysed by fatty acid synthase, animal type: 111160286; 3-oxoacyl-[acyl-carrier-protein] synthase II: 111155083.
10. 3-Oxooctanoyl-[acp] => (3R)-3-Hydroxyoctanoyl-[acyl-carrier protein]. (3R)-3-Hydroxyoctanoyl-[acyl-carrier protein] + NADP+ <=> 3-Oxooctanoyl-[acp] + NADPH + H+ (R04536, EC 2.3.1.85, 1.1.1.-). Catalysed by fatty acid synthase, animal type: 111160286; carbonyl reductase 4 / 3-oxoacyl-[acyl-carrier protein] reductase beta subunit: CBR4.
11. (3R)-3-Hydroxyoctanoyl-[acyl-carrier protein] => trans-Oct-2-enoyl-[acp]. (3R)-3-Hydroxyoctanoyl-[acyl-carrier protein] <=> trans-Oct-2-enoyl-[acp] + H2O (R04537, EC 2.3.1.85, 4.2.1.-). Catalysed by fatty acid synthase, animal type: 111160286; 3-hydroxyacyl-thioester dehydratase, animal type: 111144067.
12. trans-Oct-2-enoyl-[acp] => Octanoyl-[acp]. Octanoyl-[acp] + NADP+ <=> trans-Oct-2-enoyl-[acp] + NADPH + H+ (R04959, EC 2.3.1.85, 1.3.1.-). Catalysed by fatty acid synthase, animal type: 111160286; mitochondrial enoyl-[acyl-carrier protein] reductase / trans-2-enoyl-CoA reductase: 111143426.
13. Octanoyl-[acp] + Malonyl-[acyl-carrier protein] => 3-Oxodecanoyl-[acp]. Octanoyl-[acp] + Malonyl-[acyl-carrier protein] <=> 3-Oxodecanoyl-[acp] + CO2 + Acyl-carrier protein (R04960, EC 2.3.1.179, 2.3.1.85). Catalysed by fatty acid synthase, animal type: 111160286; 3-oxoacyl-[acyl-carrier-protein] synthase II: 111155083.
14. 3-Oxodecanoyl-[acp] => (3R)-3-Hydroxydecanoyl-[acyl-carrier protein]. (3R)-3-Hydroxydecanoyl-[acyl-carrier protein] + NADP+ <=> 3-Oxodecanoyl-[acp] + NADPH (R04534, EC 2.3.1.85, 1.1.1.-). Catalysed by fatty acid synthase, animal type: 111160286; carbonyl reductase 4 / 3-oxoacyl-[acyl-carrier protein] reductase beta subunit: CBR4.
15. (3R)-3-Hydroxydecanoyl-[acyl-carrier protein] => trans-Dec-2-enoyl-[acp]. (3R)-3-Hydroxydecanoyl-[acyl-carrier protein] <=> trans-Dec-2-enoyl-[acp] + H2O (R04535, EC 2.3.1.85, 4.2.1.-). Catalysed by fatty acid synthase, animal type: 111160286; 3-hydroxyacyl-thioester dehydratase, animal type: 111144067.
16. trans-Dec-2-enoyl-[acp] => Decanoyl-[acp]. Decanoyl-[acp] + NADP+ <=> trans-Dec-2-enoyl-[acp] + NADPH + H+ (R04962, EC 2.3.1.85, 1.3.1.-). Catalysed by fatty acid synthase, animal type: 111160286; mitochondrial enoyl-[acyl-carrier protein] reductase / trans-2-enoyl-CoA reductase: 111143426.
17. Decanoyl-[acp] + Malonyl-[acyl-carrier protein] => 3-Oxododecanoyl-[acp]. Decanoyl-[acp] + Malonyl-[acyl-carrier protein] <=> 3-Oxododecanoyl-[acp] + CO2 + Acyl-carrier protein (R04963, EC 2.3.1.179, 2.3.1.85). Catalysed by fatty acid synthase, animal type: 111160286; 3-oxoacyl-[acyl-carrier-protein] synthase II: 111155083.
18. 3-Oxododecanoyl-[acp] => (3R)-3-Hydroxydodecanoyl-[acyl-carrier protein]. (3R)-3-Hydroxydodecanoyl-[acyl-carrier protein] + NADP+ <=> 3-Oxododecanoyl-[acp] + NADPH + H+ (R04964, EC 2.3.1.85, 1.1.1.-). Catalysed by fatty acid synthase, animal type: 111160286; carbonyl reductase 4 / 3-oxoacyl-[acyl-carrier protein] reductase beta subunit: CBR4.
19. (3R)-3-Hydroxydodecanoyl-[acyl-carrier protein] => trans-Dodec-2-enoyl-[acp]. (3R)-3-Hydroxydodecanoyl-[acyl-carrier protein] <=> trans-Dodec-2-enoyl-[acp] + H2O (R04965, EC 2.3.1.85, 4.2.1.-). Catalysed by fatty acid synthase, animal type: 111160286; 3-hydroxyacyl-thioester dehydratase, animal type: 111144067.
20. trans-Dodec-2-enoyl-[acp] => Dodecanoyl-[acyl-carrier protein]. Dodecanoyl-[acyl-carrier protein] + NADP+ <=> trans-Dodec-2-enoyl-[acp] + NADPH + H+ (R04725, EC 2.3.1.85, 1.3.1.-). Catalysed by fatty acid synthase, animal type: 111160286; mitochondrial enoyl-[acyl-carrier protein] reductase / trans-2-enoyl-CoA reductase: 111143426.
21. Dodecanoyl-[acyl-carrier protein] + Malonyl-[acyl-carrier protein] => 3-Oxotetradecanoyl-[acp]. Dodecanoyl-[acyl-carrier protein] + Malonyl-[acyl-carrier protein] <=> 3-Oxotetradecanoyl-[acp] + CO2 + Acyl-carrier protein (R04726, EC 2.3.1.179, 2.3.1.85). Catalysed by fatty acid synthase, animal type: 111160286; 3-oxoacyl-[acyl-carrier-protein] synthase II: 111155083.
22. 3-Oxotetradecanoyl-[acp] => (3R)-3-Hydroxytetradecanoyl-[acyl-carrier protein]. (3R)-3-Hydroxytetradecanoyl-[acyl-carrier protein] + NADP+ <=> 3-Oxotetradecanoyl-[acp] + NADPH + H+ (R04566, EC 2.3.1.85, 1.1.1.-). Catalysed by fatty acid synthase, animal type: 111160286; carbonyl reductase 4 / 3-oxoacyl-[acyl-carrier protein] reductase beta subunit: CBR4.
23. (3R)-3-Hydroxytetradecanoyl-[acyl-carrier protein] => trans-Tetradec-2-enoyl-[acp]. (3R)-3-Hydroxytetradecanoyl-[acyl-carrier protein] <=> trans-Tetradec-2-enoyl-[acp] + H2O (R04568, EC 2.3.1.85, 4.2.1.-). Catalysed by fatty acid synthase, animal type: 111160286; 3-hydroxyacyl-thioester dehydratase, animal type: 111144067.
24. trans-Tetradec-2-enoyl-[acp] => Tetradecanoyl-[acp]. Tetradecanoyl-[acp] + NADP+ <=> trans-Tetradec-2-enoyl-[acp] + NADPH + H+ (R04967, EC 2.3.1.85, 1.3.1.-). Catalysed by fatty acid synthase, animal type: 111160286; mitochondrial enoyl-[acyl-carrier protein] reductase / trans-2-enoyl-CoA reductase: 111143426.
25. Tetradecanoyl-[acp] + Malonyl-[acyl-carrier protein] => 3-Oxohexadecanoyl-[acp]. Tetradecanoyl-[acp] + Malonyl-[acyl-carrier protein] <=> 3-Oxohexadecanoyl-[acp] + CO2 + Acyl-carrier protein (R04968, EC 2.3.1.179, 2.3.1.85). Catalysed by fatty acid synthase, animal type: 111160286; 3-oxoacyl-[acyl-carrier-protein] synthase II: 111155083.
26. 3-Oxohexadecanoyl-[acp] => (3R)-3-Hydroxypalmitoyl-[acyl-carrier protein]. (3R)-3-Hydroxypalmitoyl-[acyl-carrier protein] + NADP+ <=> 3-Oxohexadecanoyl-[acp] + NADPH + H+ (R04543, EC 2.3.1.85, 1.1.1.-). Catalysed by fatty acid synthase, animal type: 111160286; carbonyl reductase 4 / 3-oxoacyl-[acyl-carrier protein] reductase beta subunit: CBR4.
27. (3R)-3-Hydroxypalmitoyl-[acyl-carrier protein] => trans-Hexadec-2-enoyl-[acp]. (3R)-3-Hydroxypalmitoyl-[acyl-carrier protein] <=> trans-Hexadec-2-enoyl-[acp] + H2O (R04544, EC 2.3.1.85, 4.2.1.-). Catalysed by fatty acid synthase, animal type: 111160286; 3-hydroxyacyl-thioester dehydratase, animal type: 111144067.
28. trans-Hexadec-2-enoyl-[acp] => Hexadecanoyl-[acp]. Hexadecanoyl-[acp] + NADP+ <=> trans-Hexadec-2-enoyl-[acp] + NADPH + H+ (R04970, EC 2.3.1.85, 1.3.1.-). Catalysed by fatty acid synthase, animal type: 111160286; mitochondrial enoyl-[acyl-carrier protein] reductase / trans-2-enoyl-CoA reductase: 111143426.

beta-Oxidation (module M00087, complete in this genome)
1. Palmitoyl-CoA => trans-Hexadec-2-enoyl-CoA. Palmitoyl-CoA + FAD <=> trans-Hexadec-2-enoyl-CoA + FADH2 (R01279, EC 1.3.3.6, 1.3.8.7, 1.3.8.8, 1.3.8.9). Catalysed by acyl-CoA oxidase: 111149037, 111160339; acyl-CoA dehydrogenase: 111143093; long-chain-acyl-CoA dehydrogenase: 111143314; very long chain acyl-CoA dehydrogenase: ACADVL (111161073).
2. trans-Hexadec-2-enoyl-CoA <=> (S)-3-Hydroxyhexadecanoyl-CoA. (S)-3-Hydroxyhexadecanoyl-CoA <=> trans-Hexadec-2-enoyl-CoA + H2O (R04738, EC 4.2.1.17). Catalysed by enoyl-CoA hydratase: 111145284, 111145366; enoyl-CoA hydratase / 3-hydroxyacyl-CoA dehydrogenase / 3,2-trans-enoyl-CoA isomerase: 111150208; enoyl-CoA hydratase / long-chain 3-hydroxyacyl-CoA dehydrogenase: 111154088.
3. (S)-3-Hydroxyhexadecanoyl-CoA <=> 3-Oxopalmitoyl-CoA. (S)-3-Hydroxyhexadecanoyl-CoA + NAD+ <=> 3-Oxopalmitoyl-CoA + NADH + H+ (R04737, EC 1.1.1.211, 1.1.1.35). Catalysed by 3-hydroxyacyl-CoA dehydrogenase: 111154677; enoyl-CoA hydratase / 3-hydroxyacyl-CoA dehydrogenase / 3,2-trans-enoyl-CoA isomerase: 111150208; enoyl-CoA hydratase / long-chain 3-hydroxyacyl-CoA dehydrogenase: 111154088.
4. 3-Oxopalmitoyl-CoA <=> Tetradecanoyl-CoA + Acetyl-CoA. Tetradecanoyl-CoA + Acetyl-CoA <=> CoA + 3-Oxopalmitoyl-CoA (R03991, EC 2.3.1.16). Catalysed by acetyl-CoA acyltransferase 2: 111142457; acetyl-CoA acyltransferase: 111154153; acetyl-CoA acyltransferase 1: 111159048.
5. Tetradecanoyl-CoA => trans-Tetradec-2-enoyl-CoA. Tetradecanoyl-CoA + FAD <=> trans-Tetradec-2-enoyl-CoA + FADH2 (R03990, EC 1.3.3.6, 1.3.8.7, 1.3.8.8, 1.3.8.9). Catalysed by acyl-CoA oxidase: 111149037, 111160339; acyl-CoA dehydrogenase: 111143093; long-chain-acyl-CoA dehydrogenase: 111143314; very long chain acyl-CoA dehydrogenase: ACADVL.
6. trans-Tetradec-2-enoyl-CoA <=> (S)-3-Hydroxytetradecanoyl-CoA. (S)-3-Hydroxytetradecanoyl-CoA <=> trans-Tetradec-2-enoyl-CoA + H2O (R04740, EC 4.2.1.17). Catalysed by enoyl-CoA hydratase: 111145284, 111145366; enoyl-CoA hydratase / 3-hydroxyacyl-CoA dehydrogenase / 3,2-trans-enoyl-CoA isomerase: 111150208; enoyl-CoA hydratase / long-chain 3-hydroxyacyl-CoA dehydrogenase: 111154088.
7. (S)-3-Hydroxytetradecanoyl-CoA <=> 3-Oxotetradecanoyl-CoA. (S)-3-Hydroxytetradecanoyl-CoA + NAD+ <=> 3-Oxotetradecanoyl-CoA + NADH (R04739, EC 1.1.1.211, 1.1.1.35). Catalysed by 3-hydroxyacyl-CoA dehydrogenase: 111154677; enoyl-CoA hydratase / 3-hydroxyacyl-CoA dehydrogenase / 3,2-trans-enoyl-CoA isomerase: 111150208; enoyl-CoA hydratase / long-chain 3-hydroxyacyl-CoA dehydrogenase: 111154088.
8. 3-Oxotetradecanoyl-CoA <=> Lauroyl-CoA + Acetyl-CoA. Lauroyl-CoA + Acetyl-CoA <=> CoA + 3-Oxotetradecanoyl-CoA (R03858, EC 2.3.1.16). Catalysed by acetyl-CoA acyltransferase 2: 111142457; acetyl-CoA acyltransferase: 111154153; acetyl-CoA acyltransferase 1: 111159048.
9. Lauroyl-CoA => 2-trans-Dodecenoyl-CoA. Lauroyl-CoA + FAD <=> 2-trans-Dodecenoyl-CoA + FADH2 (R03857, EC 1.3.3.6, 1.3.8.7, 1.3.8.8). Catalysed by acyl-CoA oxidase: 111149037, 111160339; acyl-CoA dehydrogenase: 111143093; long-chain-acyl-CoA dehydrogenase: 111143314.
10. 2-trans-Dodecenoyl-CoA <=> (S)-3-Hydroxydodecanoyl-CoA. (S)-3-Hydroxydodecanoyl-CoA <=> 2-trans-Dodecenoyl-CoA + H2O (R04170, EC 4.2.1.17). Catalysed by enoyl-CoA hydratase: 111145284, 111145366; enoyl-CoA hydratase / 3-hydroxyacyl-CoA dehydrogenase / 3,2-trans-enoyl-CoA isomerase: 111150208; enoyl-CoA hydratase / long-chain 3-hydroxyacyl-CoA dehydrogenase: 111154088.
11. (S)-3-Hydroxydodecanoyl-CoA <=> 3-Oxododecanoyl-CoA. (S)-3-Hydroxydodecanoyl-CoA + NAD+ <=> 3-Oxododecanoyl-CoA + NADH + H+ (R04741, EC 1.1.1.211, 1.1.1.35). Catalysed by 3-hydroxyacyl-CoA dehydrogenase: 111154677; enoyl-CoA hydratase / 3-hydroxyacyl-CoA dehydrogenase / 3,2-trans-enoyl-CoA isomerase: 111150208; enoyl-CoA hydratase / long-chain 3-hydroxyacyl-CoA dehydrogenase: 111154088.
12. 3-Oxododecanoyl-CoA <=> Decanoyl-CoA + Acetyl-CoA. Decanoyl-CoA + Acetyl-CoA <=> CoA + 3-Oxododecanoyl-CoA (R04742, EC 2.3.1.16). Catalysed by acetyl-CoA acyltransferase 2: 111142457; acetyl-CoA acyltransferase: 111154153; acetyl-CoA acyltransferase 1: 111159048.
13. Decanoyl-CoA => trans-Dec-2-enoyl-CoA. Decanoyl-CoA + FAD <=> trans-Dec-2-enoyl-CoA + FADH2 (R04754, EC 1.3.3.6, 1.3.8.7, 1.3.8.8). Catalysed by acyl-CoA oxidase: 111149037, 111160339; acyl-CoA dehydrogenase: 111143093; long-chain-acyl-CoA dehydrogenase: 111143314.
14. trans-Dec-2-enoyl-CoA <=> (S)-Hydroxydecanoyl-CoA. (S)-Hydroxydecanoyl-CoA <=> trans-Dec-2-enoyl-CoA + H2O (R04744, EC 4.2.1.17). Catalysed by enoyl-CoA hydratase: 111145284, 111145366; enoyl-CoA hydratase / 3-hydroxyacyl-CoA dehydrogenase / 3,2-trans-enoyl-CoA isomerase: 111150208; enoyl-CoA hydratase / long-chain 3-hydroxyacyl-CoA dehydrogenase: 111154088.
15. (S)-Hydroxydecanoyl-CoA <=> 3-Oxodecanoyl-CoA. (S)-Hydroxydecanoyl-CoA + NAD+ <=> 3-Oxodecanoyl-CoA + NADH + H+ (R04743, EC 1.1.1.211, 1.1.1.35). Catalysed by 3-hydroxyacyl-CoA dehydrogenase: 111154677; enoyl-CoA hydratase / 3-hydroxyacyl-CoA dehydrogenase / 3,2-trans-enoyl-CoA isomerase: 111150208; enoyl-CoA hydratase / long-chain 3-hydroxyacyl-CoA dehydrogenase: 111154088.
16. 3-Oxodecanoyl-CoA <=> Octanoyl-CoA + Acetyl-CoA. Octanoyl-CoA + Acetyl-CoA <=> CoA + 3-Oxodecanoyl-CoA (R03778, EC 2.3.1.16). Catalysed by acetyl-CoA acyltransferase 2: 111142457; acetyl-CoA acyltransferase: 111154153; acetyl-CoA acyltransferase 1: 111159048.
17. Octanoyl-CoA => trans-Oct-2-enoyl-CoA. Octanoyl-CoA + FAD <=> trans-Oct-2-enoyl-CoA + FADH2 (R03777, EC 1.3.3.6, 1.3.8.7, 1.3.8.8). Catalysed by acyl-CoA oxidase: 111149037, 111160339; acyl-CoA dehydrogenase: 111143093; long-chain-acyl-CoA dehydrogenase: 111143314.
18. trans-Oct-2-enoyl-CoA <=> (S)-3-Hydroxyoctanoyl-CoA. (S)-3-Hydroxyoctanoyl-CoA <=> trans-Oct-2-enoyl-CoA + H2O (R04746, EC 4.2.1.17). Catalysed by enoyl-CoA hydratase: 111145284, 111145366; enoyl-CoA hydratase / 3-hydroxyacyl-CoA dehydrogenase / 3,2-trans-enoyl-CoA isomerase: 111150208; enoyl-CoA hydratase / long-chain 3-hydroxyacyl-CoA dehydrogenase: 111154088.
19. (S)-3-Hydroxyoctanoyl-CoA <=> 3-Oxooctanoyl-CoA. (S)-3-Hydroxyoctanoyl-CoA + NAD+ <=> 3-Oxooctanoyl-CoA + NADH + H+ (R04745, EC 1.1.1.211, 1.1.1.35). Catalysed by 3-hydroxyacyl-CoA dehydrogenase: 111154677; enoyl-CoA hydratase / 3-hydroxyacyl-CoA dehydrogenase / 3,2-trans-enoyl-CoA isomerase: 111150208; enoyl-CoA hydratase / long-chain 3-hydroxyacyl-CoA dehydrogenase: 111154088.
20. 3-Oxooctanoyl-CoA <=> Hexanoyl-CoA + Acetyl-CoA. Hexanoyl-CoA + Acetyl-CoA <=> CoA + 3-Oxooctanoyl-CoA (R04747, EC 2.3.1.16). Catalysed by acetyl-CoA acyltransferase 2: 111142457; acetyl-CoA acyltransferase: 111154153; acetyl-CoA acyltransferase 1: 111159048.
21. Hexanoyl-CoA => trans-Hex-2-enoyl-CoA. Hexanoyl-CoA + FAD <=> trans-Hex-2-enoyl-CoA + FADH2 (R04751, EC 1.3.3.6, 1.3.8.1, 1.3.8.5, 1.3.8.7, 1.3.8.8). Catalysed by acyl-CoA oxidase: 111149037, 111160339; butyryl-CoA dehydrogenase: 111156416; acyl-CoA dehydrogenase: 111143093; long-chain-acyl-CoA dehydrogenase: 111143314; short-chain 2-methylacyl-CoA dehydrogenase: 111145042.
22. trans-Hex-2-enoyl-CoA <=> (S)-Hydroxyhexanoyl-CoA. (S)-Hydroxyhexanoyl-CoA <=> trans-Hex-2-enoyl-CoA + H2O (R04749, EC 4.2.1.17). Catalysed by enoyl-CoA hydratase: 111145284, 111145366; enoyl-CoA hydratase / 3-hydroxyacyl-CoA dehydrogenase / 3,2-trans-enoyl-CoA isomerase: 111150208; enoyl-CoA hydratase / long-chain 3-hydroxyacyl-CoA dehydrogenase: 111154088.
23. (S)-Hydroxyhexanoyl-CoA <=> 3-Oxohexanoyl-CoA. (S)-Hydroxyhexanoyl-CoA + NAD+ <=> 3-Oxohexanoyl-CoA + NADH + H+ (R04748, EC 1.1.1.211, 1.1.1.35). Catalysed by 3-hydroxyacyl-CoA dehydrogenase: 111154677; enoyl-CoA hydratase / 3-hydroxyacyl-CoA dehydrogenase / 3,2-trans-enoyl-CoA isomerase: 111150208; enoyl-CoA hydratase / long-chain 3-hydroxyacyl-CoA dehydrogenase: 111154088.
